AGORA2 Streptococcus oralis ATCC 35037: genome-scale metabolic model of Streptococcus oralis ATCC 35037 (version 2.01)
AGORA2 reconstructs the metabolism of human-associated microbes: drafts from KBase/ModelSEED refined with the DEMETER pipeline (Heinken et al. 2023, PMID 36658342).

The model has 1258 reactions, 1243 metabolites and 858 genes. Metabolites by compartment: cytosol 1122, extracellular space 121.

Subsystems (reactions, genes):
- Glycerophospholipid metabolism: 133, 41
- Exchange/demand reaction: 133, 124
- Transport, extracellular: 124, 104
- Fatty acid synthesis: 84, 4
- Nucleotide interconversion: 63, 42
- Cell wall biosynthesis: 55, 36
- Glycolysis/gluconeogenesis: 30, 41
- Folate metabolism: 26, 32
- Valine, leucine, and isoleucine metabolism: 25, 18
- Methionine and cysteine metabolism: 24, 26
- Xenobiotics metabolism: 24, 18
- Starch and sucrose metabolism: 23, 12
- Pyrimidine synthesis: 22, 17
- Aminosugar metabolism: 20, 27
- Peptide metabolism: 19, 4
- Pentose phosphate pathway: 17, 21
- Pyrimidine catabolism: 16, 19
- Pyruvate metabolism: 16, 25
- Flavonoid, isoflavonoid, and polyphenol metabolism: 16, 14
- Arginine and proline metabolism: 15, 20
- Tryptophan metabolism: 14, 19
- NAD metabolism: 14, 16
- Purine catabolism: 13, 16
- Galactose metabolism: 13, 20
- Pentose and glucuronate interconversions: 13, 16
- Reactions with no subsystem: 12, 11
- Phenylalanine metabolism: 12, 16
- Purine synthesis: 11, 11
- Glycine, serine, alanine, and threonine metabolism: 11, 14
- Fructose and mannose metabolism: 11, 19
- Lysine metabolism: 10, 14
- CoA synthesis: 10, 10
- Ubiquinone and other terpenoid-quinone biosynthesis: 10, 1
- Thiamine metabolism: 10, 17
- Fatty acid oxidation: 9, 7
- Alanine and aspartate metabolism: 9, 9
- Miscellaneous: 9, 14
- Terpenoid backbone biosynthesis: 9, 4
- Propanoate metabolism: 8, 12
- Glutamate metabolism: 8, 12
- Vitamin B12 metabolism: 7, 1
- Squalene and cholesterol synthesis: 7, 16
- Beta-alanine metabolism: 6, 11
- Tyrosine metabolism: 6, 14
- Vitamin B6 metabolism: 6, 8
- Glutathione metabolism: 6, 7
- Vitamin B2 metabolism: 6, 12
- Inositol phosphate metabolism: 6, 5
- Sulfur metabolism: 5, 10
- Sphingolipid metabolism: 5, 5
- N-glycan degradation: 5, 6
- Drug metabolism: 5, 3
- O-glycan degradation: 5, 2
- Nucleotide salvage pathway: 4, 7
- Nucleotide sugar metabolism: 4, 8
- Tetrahydrobiopterin metabolism: 4, 3
- Cholesterol metabolism: 4, 3
- Vitamin A metabolism: 4, 7
- Zeatin biosynthesis: 3, 3
- Plant polysaccharide degradation: 3, 7
- Bile acid metabolism: 3, 3
- Histidine metabolism: 3, 4
- Urea cycle: 3, 3
- Benzoate degradation: 2, 2
- Butanoate metabolism: 2, 6
- Atrazine degradation: 2, 4
- C5-branched dibasic acid metabolism: 2, 4
- Heme synthesis: 2, 2
- Glyoxylate and dicarboxylate metabolism: 2, 4
- Citric acid cycle: 2, 2
- Ascorbate and aldarate metabolism: 2, 3
- Geraniol degradation: 2, 4
- Lipopolysaccharide biosynthesis: 2, 3
- Taurine and hypotaurine metabolism: 2, 3
- Histone phosphorylation: 2, 4
- Limonene and pinene degradation: 2, 2
- Unassigned: 2, 6
- ROS detoxification: 2, 4
- Others: 2, 7
- Carbon fixation pathways in prokaryotes: 1, 1
- Steroid metabolism: 1, 1
- Biotin metabolism: 1, 4
- Toluene degradation: 1, 1
- tRNA Charging: 1, 1
- Glycosphingolipid metabolism: 1, 4
- Arachidonic acid metabolism: 1, 2
- Biosynthesis of siderophore group nonribosomal peptides: 1, 1
- Primary amine metabolism: 1, 2
- Cyanoamino acid metabolism: 1, 2
- Oxidative phosphorylation: 1, 2
- Lipoate metabolism: 1, 1
- Selenoamino acid metabolism: 1, 1
- CoA catabolism: 1, 1
- Bile acid synthesis: 1, 4